A KEGG organism pathway
Organism: Pulveribacter suum (Prokaryotes > Bacteria > Betaproteobacteria > Pulveribacter)
Genes are placed on KEGG's reference pathway by orthology. The organism may not use every step.

[Reactions]
  Sulfate => Adenylyl sulfate. ATP + Sulfate <=> Diphosphate + Adenylyl sulfate (R00529, EC 2.7.7.4). Catalysed by sulfate adenylyltransferase subunit 1: C7H73_11850; sulfate adenylyltransferase subunit 2: C7H73_11845.
  3'-Phosphoadenylyl sulfate => Sulfite. Thioredoxin + 3'-Phosphoadenylyl sulfate <=> Thioredoxin disulfide + Sulfite + Adenosine 3',5'-bisphosphate (R02021, EC 1.8.4.8). Catalysed by phosphoadenosine phosphosulfate reductase: C7H73_11840.
  Sulfite => Hydrogen sulfide. Hydrogen sulfide + 3 NADP+ + 3 H2O <=> Sulfite + 3 NADPH + 3 H+ (R00858, EC 1.8.1.2). Catalysed by sulfite reductase (NADPH) hemoprotein beta-component: C7H73_11830.
  Thiosulfate => Sulfate. Thiosulfate + 5 H2O + 8 Ferricytochrome c <=> 2 Sulfate + 8 Ferrocytochrome c + 10 H+ (R10151). Catalysed by sulfur-oxidizing protein SoxY: C7H73_12950; sulfur-oxidizing protein SoxZ: C7H73_12955.
  Hydrogen sulfide => Sulfur. Hydrogen sulfide + 2 Ferricytochrome c <=> Sulfur + 2 Ferrocytochrome c + 2 H+ (R09499, EC 1.8.2.3). Catalysed by sulfide dehydrogenase [flavocytochrome c] flavoprotein chain: C7H73_12935; cytochrome subunit of sulfide dehydrogenase: C7H73_12930.
  Hydrogen sulfide => L-Cysteine. O-Acetyl-L-serine + Hydrogen sulfide <=> L-Cysteine + Acetate (R00897, EC 2.5.1.47). Catalysed by cysteine synthase: cysK (C7H73_04075), C7H73_12605.
  Links Tetrathionate and Thiosulfate. Tetrathionate + 2 e- <=> 2 Thiosulfate (R10150). Catalysed by tetrathionate reductase subunit A: C7H73_11110; tetrathionate reductase subunit B: C7H73_11100; tetrathionate reductase subunit C: C7H73_11105.

Name of this pathway: Sulfur cycle - Pulveribacter suum
KEGG pathway melm01320
Class: Pathway map

[Modules complete in this genome]
  Cysteine biosynthesis, serine => cysteine (M00021)
  Sulfide oxidation, sulfide => sulfur (M00985)
